One subsystem of NceranaePA08_1199 (maureencarey/paradigm), a genome-scale metabolic model of an organism or community that the file does not name: 3 reactions and 2 genes.
The model file names no subsystems; reactions are grouped by the subsystem or pathway that their identifiers have in BiGG, VMH, KEGG or MetaCyc, so a group may be only a fragment of its pathway.

1. Benzoate CoA ligase, EC 6.2.1.25
   ATP + Benzoate + CoA + 4 H+ => AMP + Benzoyl-CoA + Diphosphate  (cytosol)
   Genes: AAJ76_700015829-t41_1-p1
   Rhea 10133, 10134; KEGG R01422; MetaNetX MNXR96223

2. 4-hydroxybenzoate--coenzyme A ligase, EC 6.2.1.27
   4-Hydroxybenzoate + ATP + CoA => 4 hydroxybenoyl CoA + AMP + Diphosphate  (cytosol)
   Genes: AAJ76_700015829-t41_1-p1
   Rhea 23119, 23118; KEGG R01300; MetaNetX MNXR96224

3. Oxopimelylcoa:glutarylcoa acyltransferase, EC 2.3.1.16
   3-Oxopimeloyl-CoA + CoA => Acetyl-CoA + Glutaryl-CoA mitochondria + 5 H+  (cytosol)
   Genes: AAJ76_600069452-t41_1-p1
   KEGG R05586; MetaNetX MNXR102157

Genes: AAJ76_700015829-t41_1-p1, AAJ76_600069452-t41_1-p1

Subsystem: Aromatic Compound degradation